Nostoc-punctiforme (paromita98/RECONSTRUCTION-OF-GENOME-SCALE-METABOLIC-MODEL): Amaryllidacea alkaloids biosynthesis
Organism: Nostoc punctiforme
8 reactions and 1 gene.

- H+ + L-Tyrosine → CO2 + Tyramine in the cytosol. L-tyrosine carboxy-lyase (tyramine-forming) (EC 4.1.1.28, 4.1.1.25), no gene assigned.
- ATP + CoA + 4-Coumarate → PPi + H+ + AMP + 4-Coumaroyl-CoA in the cytosol. 4-Coumarate:CoA ligase (AMP-forming) (EC 6.2.1.12), no gene assigned.
- ATP + CoA + Caffeate → PPi + H+ + AMP + Caffeoyl-CoA in the cytosol. Caffeate:CoA ligase (AMP-forming) (EC 6.2.1.12), no gene assigned.
- H+ + L-Dopa → CO2 + Dopamine in the cytosol. 3,4-Dihydroxy-L-phenylalanine carboxy-lyase (EC 4.1.1.28, 4.1.1.25), no gene assigned.
- ATP + CoA + Ferulate → PPi + H+ + AMP + Feruloyl-CoA in the cytosol. Ferulate:CoA ligase (AMP-forming) (EC 6.2.1.34), encoded by NC_010628_1_2510870_2509419.
- ATP + CoA + Sinapate → PPi + H+ + AMP + Sinapoyl-CoA in the cytosol. Sinapate:CoA ligase (AMP-forming) (EC 6.2.1.12), no gene assigned.
- ATP + CoA + (E)-Cinnamate → PPi + H+ + AMP + Cinnamoyl-CoA in the cytosol. trans-Cinnamate:CoA ligase (AMP-forming) (EC 6.2.1.12), no gene assigned.
- ATP + CoA + 5-Hydroxyferulate → PPi + AMP + 5-Hydroxyferuloyl-CoA in the cytosol. 4-coumarate:CoA ligase (AMP-forming) (EC 6.2.1.12), no gene assigned.